One subsystem of iteration3_140601_iDMisotopomer_WTEColi_113C80_U13C20_01_OxicWtGlc (dmccloskey/SBaaS), a genome-scale metabolic model of Escherichia coli str. K-12 substr. MG1655: 19 reactions and 12 genes.

- Nicotinamide adenine dinucleotide - reduced + H+ + Aminoacetone -> Nicotinamide adenine dinucleotide + 1-Aminopropan-2-ol in the cytosol. aminopropanol dehydrogenase reversible (EC 1.1.1.75, 2.3.1.37), encoded by gldA.
- Nicotinamide adenine dinucleotide + 1-Aminopropan-2-ol -> Nicotinamide adenine dinucleotide - reduced + H+ + Aminoacetone in the cytosol. APPLDHr_reverse, encoded by gldA.
- Nicotinamide adenine dinucleotide phosphate + Phosphate + L-Aspartate 4-semialdehyde -> Nicotinamide adenine dinucleotide phosphate - reduced + H+ + 4-Phospho-L-aspartate in the cytosol. aspartate-semialdehyde dehydrogenase (EC 1.2.1.11), encoded by asd.
- Nicotinamide adenine dinucleotide phosphate - reduced + H+ + 4-Phospho-L-aspartate -> Nicotinamide adenine dinucleotide phosphate + Phosphate + L-Aspartate 4-semialdehyde in the cytosol. ASAD_reverse, encoded by asd.
- Nicotinamide adenine dinucleotide phosphate - reduced + H+ + L-Aspartate 4-semialdehyde -> Nicotinamide adenine dinucleotide phosphate + L-Homoserine in the cytosol. HSDy_reverse, encoded by metL or thrA.
- Nicotinamide adenine dinucleotide phosphate + L-Homoserine -> Nicotinamide adenine dinucleotide phosphate - reduced + H+ + L-Aspartate 4-semialdehyde in the cytosol. homoserine dehydrogenase (NADPH) (EC 1.1.1.3), encoded by metL or thrA.
- Nicotinamide adenine dinucleotide phosphate - reduced + Succinyl-CoA + Pyruvate + L-Aspartate 4-semialdehyde -> Nicotinamide adenine dinucleotide phosphate + Coenzyme A + H2O + N-Succinyl-2-L-amino-6-oxoheptanedioate in the cytosol. aspsa_to_sl2a6o, no gene assigned.
- L-Glutamate + N-Succinyl-2-L-amino-6-oxoheptanedioate -> 2-Oxoglutarate + N-Succinyl-LL-2,6-diaminoheptanedioate in the cytosol. SDPTA_reverse, encoded by argD.
- 2-Oxoglutarate + N-Succinyl-LL-2,6-diaminoheptanedioate -> L-Glutamate + N-Succinyl-2-L-amino-6-oxoheptanedioate in the cytosol. succinyldiaminopimelate transaminase (EC 2.6.1.17), encoded by argD.
- H2O + N-Succinyl-LL-2,6-diaminoheptanedioate -> LL-2,6-Diaminoheptanedioate + Succinate in the cytosol. succinyl-diaminopimelate desuccinylase (EC 3.5.1.18), encoded by dapE.
- LL-2,6-Diaminoheptanedioate -> meso-2,6-Diaminoheptanedioate in the cytosol. diaminopimelate epimerase (EC 5.1.1.7), encoded by dapF.
- H+ + meso-2,6-Diaminoheptanedioate -> L-Lysine + CO2 in the cytosol. diaminopimelate decarboxylase (EC 4.1.1.20), encoded by lysA.
- meso-2,6-Diaminoheptanedioate -> LL-2,6-Diaminoheptanedioate in the cytosol. DAPE_reverse, encoded by dapF.
- ATP + H2O + L-Homoserine -> L-Threonine + ADP + Phosphate + H+ in the cytosol. hom_DASH_L_to_thr_DASH_L, no gene assigned.
- L-Threonine -> Glycine + Acetaldehyde in the cytosol. Threonine aldolase, encoded by glyA or ltaE.
- ADP + 4-Phospho-L-aspartate -> L-Aspartate + ATP in the cytosol. ASPK_reverse, encoded by thrA or metL or lysC.
- L-Aspartate + ATP -> ADP + 4-Phospho-L-aspartate in the cytosol. aspartate kinase (EC 2.7.2.4), encoded by thrA or metL or lysC.
- Nicotinamide adenine dinucleotide phosphate + L-Allo-threonine -> Nicotinamide adenine dinucleotide phosphate - reduced + H+ + L-2-Amino-3-oxobutanoate in the cytosol. L-allo-threonine dehydrogenase (EC 1.1.1.381), encoded by ydfG.
- Nicotinamide adenine dinucleotide phosphate - reduced + H+ + L-2-Amino-3-oxobutanoate -> Nicotinamide adenine dinucleotide phosphate + L-Allo-threonine in the cytosol. ATHRDHr_reverse, encoded by ydfG.

Genes: gldA, asd, thrA, metL, lysC, ydfG, lysA, dapF, dapE, argD, glyA, ltaE

Subsystem: Threonine and Lysine Metabolism